# Sulfur cycle - Staphylococcus sp. AntiMn-1
KEGG pathway stap01320
Organism: Staphylococcus sp. AntiMn-1 (Prokaryotes > Bacteria > Bacilli > Staphylococcus)
Derived from the reference map by orthology, which does not show that the pathway is active here.
Only part of this genome's gene assignments is listed here.
Class: Pathway map

Sulfur is one of the six most common chemical elements CHNOPS that constitute living organisms. This map shows a biogeochemical cycle of sulfur compounds and how different microorganisms are responsible for chemical transformations under different environments including atmospheric, hydrospheric and lithospheric environments. Details of chemical reactions and responsible enzymes are shown in map00920 for Sulfur metabolism. Here chemical transformations are represented by KEGG modules, including sulfur reduction from elemental sulfur to hydrogen sulfide by sulfur-reducing bacteria and archaea, sulfide oxidation from hydrogen sulfide to elemental sulfur by sulfur-oxidizing phototrophs, sulfur oxidataion from thiosulfate to sulfate by sulfur-oxidizing chemotrophs, dissimilatory sulfate reduction by sulfate-reducing bacteria and archaea, and assimilatory sulfate reduction by both prokaryotes and eukaryotes excluding animals.

Assimilatory sulfate reduction, sulfate => H2S (module M00176, complete in this genome):
Step 1: Sulfate => Adenylyl sulfate. ATP + Sulfate <=> Diphosphate + Adenylyl sulfate (R00529, EC 2.7.7.4). Catalysed by sulfate adenylyltransferase: AOB58_1719.
Step 2: Adenylyl sulfate => 3'-Phosphoadenylyl sulfate. ATP + Adenylyl sulfate <=> ADP + 3'-Phosphoadenylyl sulfate (R00509, EC 2.7.1.25). Catalysed by adenylylsulfate kinase: AOB58_1718.
Step 3: 3'-Phosphoadenylyl sulfate => Sulfite. Thioredoxin + 3'-Phosphoadenylyl sulfate <=> Thioredoxin disulfide + Sulfite + Adenosine 3',5'-bisphosphate (R02021, EC 1.8.4.8). Catalysed by phosphoadenosine phosphosulfate reductase: AOB58_1726.
Step 4: Sulfite => Hydrogen sulfide. Hydrogen sulfide + 3 NADP+ + 3 H2O <=> Sulfite + 3 NADPH + 3 H+ (R00858, EC 1.8.1.2). Catalysed by sulfite reductase (NADPH) hemoprotein beta-component: AOB58_1724.

Further reactions:
Hydrogen sulfide => L-Cysteine. O-Acetyl-L-serine + Hydrogen sulfide <=> L-Cysteine + Acetate (R00897, EC 2.5.1.47). Catalysed by cysteine synthase: AOB58_1525.

Modules complete in this genome:
Cysteine biosynthesis, serine => cysteine (M00021)
Assimilatory sulfate reduction, sulfate => H2S (M00176)
